Selenocompound metabolism in Clostridiales bacterium CIM:MAG 442 (metagenomic species pangenome msp_0732)
Subsystem of Gut microbiome atlas model msp_0732, a genome-scale metabolic model of Clostridiales bacterium CIM:MAG 442 (metagenomic species pangenome msp_0732). It holds 5 reactions.
The model file names no subsystems; reactions are grouped by the subsystem or pathway that their identifiers have in BiGG, VMH, KEGG or MetaCyc, so a group may be only a fragment of its pathway.

- H2O + Selenomethionine <-> NH3 + 2-Oxobutyrate + Methaneselenol in the cytosol. Selenomethionine methanethiol-lyase (deaminating) (EC 4.4.1.11), no gene assigned.
- H2O + Selenocystathionine -> NH3 + Pyruvate + Selenohomocysteine in the cytosol. Selenocystathionine L-homocysteine-lyase (deaminating) (EC 4.4.1.8), no gene assigned.
- 3 NADPH + 3 H+ + Selenite -> 3 H2O + 3 NADP + Selenide in the cytosol. Hydrogen selenide:NADP+ oxidoreductase (EC 1.8.1.-), no gene assigned.
- H2O + ATP + Selenide <-> Phosphate + AMP + 2 H+ + Selenophosphate in the cytosol. ATP:selenide, water phosphotransferase (EC 2.7.9.3), no gene assigned.
- 2 H+ + Selenophosphate + L-Seryl-tRNA(Sec) <-> Phosphate + L-Selenocysteinyl-tRNA(Sec) in the cytosol. selenocysteine synthase (EC 2.9.1.1), no gene assigned.